GCA_000165735.1 (dienerlab/2026_strain_course): sucrose degradation III (sucrose invertase)
Organism: an organism or community that the file does not name
4 reactions and 1 gene.

- D-glucose-6-phosphate <=> D-fructose-6-phosphate in the cytosol. D-glucose-6-phosphate aldose-ketose-isomerase (EC 5.3.1.9), encoded by GL538184_1_62.
- beta-D-Glucose 6-phosphate <=> D-fructose-6-phosphate in the cytosol. beta-D-Glucose 6-phosphate ketol-isomerase (EC 5.3.1.9), encoded by GL538184_1_62.
- D-glucose-6-phosphate <=> beta-D-Glucose 6-phosphate in the cytosol. alpha-D-Glucose 6-phosphate ketol-isomerase (EC 5.3.1.9), encoded by GL538184_1_62.
- 6-O-phosphonato-alpha-D-glucopyranose <=> 6-O-phosphonato-beta-D-fructofuranose in the cytosol. alpha-D-Glucose 6-phosphate ketol-isomerase (EC 5.3.1.9), encoded by GL538184_1_62.